Cardiolipin Biosynthesis CL(8:0/12:0/i-14:0/a-21:0) (SMP0305275)

Organism: Mus musculus
Category: Metabolite Pathway / Metabolic

Summary:
Cardiolipin (CL) is an important component of the inner mitochondrial membrane where it constitutes about 20% of the total lipid composition. It is essential for the optimal function of numerous enzymes that are involved in mitochondrial energy metabolism (Wikipedia). Cardiolipin biosynthesis occurs mainly in the mitochondria, but there also exists an alternative synthesis route for CDP-diacylglycerol that takes place in the endoplasmic reticulum. This second route may supplement this pathway. All membrane-localized enzymes are coloured dark green in the image. First, dihydroxyacetone phosphate (or glycerone phosphate) from glycolysis is used by the cytosolic enzyme glycerol-3-phosphate dehydrogenase [NAD(+)] to synthesize sn-glycerol 3-phosphate. Second, the mitochondrial outer membrane enzyme glycerol-3-phosphate acyltransferase esterifies an acyl-group to the sn-1 position of sn-glycerol 3-phosphate to form 1-acyl-sn-glycerol 3-phosphate (lysophosphatidic acid or LPA). Third, the enzyme 1-acyl-sn-glycerol-3-phosphate acyltransferase converts LPA into phosphatidic acid (PA or 1,2-diacyl-sn-glycerol 3-phosphate) by esterifying an acyl-group to the sn-2 position of the glycerol backbone. PA is then transferred to the inner mitochondrial membrane to continue cardiolipin synthesis. Fourth, magnesium-dependent phosphatidate cytidylyltransferase catalyzes the conversion of PA into CDP-diacylglycerol. Fifth, CDP-diacylglycerol--glycerol-3-phosphate 3-phosphatidyltransferase synthesizes phosphatidylglycerophosphate (PGP). Sixth, phosphatidylglycerophosphatase and protein-tyrosine phosphatase dephosphorylates PGP to form phosphatidylglycerol (PG). Last, cardiolipin synthase catalyzes the synthesis of cardiolipin by transferring a phosphatidyl group from a second CDP-diacylglycerol to PG. It requires a divalent metal cation cofactor.

References:
PMID 3027100, PMID 3755721, PMID 3015943, PMID 1721057, PMID 16682971, PMID 16141072